Cardiolipin Biosynthesis CL(18:2(9Z,12Z)/16:1(9Z)/16:1(9Z)/16:0) (SMP0656946)

Organism: Rattus norvegicus
Category: Metabolite Pathway / Metabolic
Propagated by homology from SMP0217045

Description
Cardiolipin (CL) is an important component of the inner mitochondrial membrane where it constitutes about 20% of the total lipid composition. It is essential for the optimal function of numerous enzymes that are involved in mitochondrial energy metabolism (Wikipedia). Cardiolipin biosynthesis occurs mainly in the mitochondria, but there also exists an alternative synthesis route for CDP-diacylglycerol that takes place in the endoplasmic reticulum. This second route may supplement this pathway. All membrane-localized enzymes are coloured dark green in the image. First, dihydroxyacetone phosphate (or glycerone phosphate) from glycolysis is used by the cytosolic enzyme glycerol-3-phosphate dehydrogenase [NAD(+)] to synthesize sn-glycerol 3-phosphate. Second, the mitochondrial outer membrane enzyme glycerol-3-phosphate acyltransferase esterifies an acyl-group to the sn-1 position of sn-glycerol 3-phosphate to form 1-acyl-sn-glycerol 3-phosphate (lysophosphatidic acid or LPA). Third, the enzyme 1-acyl-sn-glycerol-3-phosphate acyltransferase converts LPA into phosphatidic acid (PA or 1,2-diacyl-sn-glycerol 3-phosphate) by esterifying an acyl-group to the sn-2 position of the glycerol backbone. PA is then transferred to the inner mitochondrial membrane to continue cardiolipin synthesis. Fourth, magnesium-dependent phosphatidate cytidylyltransferase catalyzes the conversion of PA into CDP-diacylglycerol. Fifth, CDP-diacylglycerol--glycerol-3-phosphate 3-phosphatidyltransferase synthesizes phosphatidylglycerophosphate (PGP). Sixth, phosphatidylglycerophosphatase and protein-tyrosine phosphatase dephosphorylates PGP to form phosphatidylglycerol (PG). Last, cardiolipin synthase catalyzes the synthesis of cardiolipin by transferring a phosphatidyl group from a second CDP-diacylglycerol to PG. It requires a divalent metal cation cofactor.

References
PMID 15057822, PMID 22673903, PMID 15489334, PMID 15632090